purine deoxyribonucleosides degradation II in an organism or community that the file does not name
Subsystem of 382_genome (pavan-kumar-s/community_modelling), a genome-scale metabolic model of an organism or community that the file does not name. It holds 13 reactions and 4 genes.

- H2O + H+ + Adenosine → NH3 + Inosine in the cytosol. Adenosine aminohydrolase (EC 3.5.4.4), encoded by NODE_1_195196_196194 or NODE_1_1249800_1249072. KEGG R01560; MetaNetX MNXR95432.
- Phosphate + Inosine ⇌ Ribose 1-phosphate + HYXN in the cytosol. inosine:phosphate alpha-D-ribosyltransferase (EC 2.4.2.1), encoded by NODE_1_1055283_1054453 or NODE_1_1249800_1249072. KEGG R01863; MetaNetX MNXR103347.
- Phosphate + Deoxyinosine ⇌ HYXN + deoxyribose-1-phosphate in the cytosol. Deoxyinosine:orthophosphate ribosyltransferase (EC 2.4.2.1), encoded by NODE_1_1055283_1054453 or NODE_1_1249800_1249072 or NODE_1_3261515_3262711. KEGG R02748; MetaNetX MNXR103348.
- Phosphate + Deoxyguanosine ⇌ Guanine + deoxyribose-1-phosphate in the cytosol. Deoxyguanosine:orthophosphate ribosyltransferase (EC 2.4.2.1), encoded by NODE_1_1055283_1054453 or NODE_1_1249800_1249072 or NODE_1_3261515_3262711. KEGG R01969; MetaNetX MNXR103346.
- Phosphate + Guanosine ⇌ Ribose 1-phosphate + Guanine in the cytosol. guanosine:phosphate alpha-D-ribosyltransferase (EC 2.4.2.1), encoded by NODE_1_1055283_1054453 or NODE_1_1249800_1249072. KEGG R02147; MetaNetX MNXR103345.
- Phosphate + Adenosine ⇌ Adenine + Ribose 1-phosphate in the cytosol. Adenosine:phosphate alpha-D-ribosyltransferase (EC 2.4.2.1), encoded by NODE_1_1055283_1054453 or NODE_1_1249800_1249072. KEGG R01561; MetaNetX MNXR103343.
- Phosphate + Deoxyadenosine ⇌ Adenine + deoxyribose-1-phosphate in the cytosol. Deoxyadenosine:orthophosphate ribosyltransferase (EC 2.4.2.1), encoded by NODE_1_1055283_1054453 or NODE_1_1249800_1249072. KEGG R02557; MetaNetX MNXR103344.
- Phosphate + Deoxyuridine ⇌ Uracil + deoxyribose-1-phosphate in the cytosol. deoxyuridine:orthophosphate 2-deoxy-D-ribosyltransferase (EC 2.4.2.1), encoded by NODE_1_1055283_1054453 or NODE_1_1249800_1249072 or NODE_1_3261515_3262711. KEGG R02484; MetaNetX MNXR97818.
- Phosphate + Nebularine ⇌ Ribose 1-phosphate + Purine in the cytosol. purine-nucleoside:phosphate ribosyltransferase (EC 2.4.2.1), encoded by NODE_1_1055283_1054453 or NODE_1_1249800_1249072. KEGG R08368; MetaNetX MNXR103350.
- Phosphate + N-Ribosylnicotinamide → H+ + Nicotinamide + Ribose 1-phosphate in the cytosol. N-Ribosylnicotinamide:orthophosphate ribosyltransferase (EC 2.4.2.1), encoded by NODE_1_1055283_1054453 or NODE_1_1249800_1249072. KEGG R02294; MetaNetX MNXR103048.
- Phosphate + Nicotinate D-ribonucleoside → H+ + Ribose 1-phosphate + Niacin in the cytosol. Nicotinate D-ribonucleoside:orthophosphate ribosyltransferase (EC 2.4.2.1), encoded by NODE_1_1055283_1054453 or NODE_1_1249800_1249072. KEGG R02295; MetaNetX MNXR102011.
- Phosphate + Xanthosine → Ribose 1-phosphate + XAN in the cytosol. Xanthosine:orthophosphate ribosyltransferase (EC 2.4.2.1), encoded by NODE_1_1055283_1054453 or NODE_1_1249800_1249072. KEGG R02297; MetaNetX MNXR103349.
- H2O + H+ + Deoxyadenosine → NH3 + Deoxyinosine in the cytosol. Deoxyadenosine aminohydrolase (EC 3.5.4.4), encoded by NODE_1_195196_196194 or NODE_1_1249800_1249072. KEGG R02556; MetaNetX MNXR97076.